Amino Acid Metabolism in an organism or community that the file does not name
Subsystem of GCF_022693485.1 (pascalaldo/bigg_models_data), a genome-scale metabolic model of an organism or community that the file does not name. It holds 28 reactions and 6 genes.
The model file names no subsystems; reactions are grouped by the subsystem or pathway that their identifiers have in BiGG, VMH, KEGG or MetaCyc, so a group may be only a fragment of its pathway.

- Gly asn L + H2O <=> L-Asparagine + Glycine in the cytosol. Aminopeptidase, encoded by CLOINNGCF_022693485_10560.
- Gly asp L + H2O <=> L-Aspartate + Glycine in the cytosol. Aminopeptidase, encoded by CLOINNGCF_022693485_10560.
- Ala L asp L + H2O <=> L-Alanine + L-Aspartate in the cytosol. Aminopeptidase, encoded by CLOINNGCF_022693485_10560.
- L-Alanine + H2O + NAD+ => H+ + NADH + Ammonium + Pyruvate in the cytosol. L-alanine dehydrogenase (EC 1.4.1.1), encoded by CLOINNGCF_022693485_12240.
- Ala-Gln + H2O <=> L-Alanine + L-Glutamine in the cytosol. Aminopeptidase, encoded by CLOINNGCF_022693485_10560.
- H2O + H+ + Met L ala L C8H16N2O3S <=> L-Alanine + L-Methionine in the cytosol. Aminopeptidase, encoded by CLOINNGCF_022693485_10560.
- Ala-L-Thr-L + H2O <=> L-Alanine + L-Threonine in the cytosol. Aminopeptidase, encoded by CLOINNGCF_022693485_10560.
- L-alanylglycine + H2O <=> L-Alanine + Glycine in the cytosol. Aminopeptidase, encoded by CLOINNGCF_022693485_10560.
- Ala L glu L + H2O <=> L-Alanine + L-Glutamate in the cytosol. Aminopeptidase, encoded by CLOINNGCF_022693485_10560.
- Ala-Leu + H2O <=> L-Alanine + L-Leucine in the cytosol. Aminopeptidase, encoded by CLOINNGCF_022693485_10560.
- Ala-His + H2O <=> L-Alanine + L-Histidine in the cytosol. Aminopeptidase, encoded by CLOINNGCF_022693485_10560.
- Gly-Leu + H2O <=> Glycine + L-Leucine + H+ in the cytosol. Gly-Leu aminopeptidase, encoded by CLOINNGCF_022693485_10560.
- Gly-Gln + H2O <=> L-Glutamine + Glycine in the cytosol. Aminopeptidase, encoded by CLOINNGCF_022693485_10560.
- 2 ATP + L-Glutamine + H2O + Bicarbonate => 2 ADP + Carbamoyl phosphate + L-Glutamate + 2 H+ + Phosphate in the cytosol. Carbamoyl-phosphate synthase (glutamine-hydrolysing), encoded by CLOINNGCF_022693485_22815 and CLOINNGCF_022693485_22820.
- Gly glu L + H2O <=> L-Glutamate + Glycine in the cytosol. Aminopeptidase, encoded by CLOINNGCF_022693485_10560.
- N2-Acetyl-L-ornithine + L-Glutamate <=> N-Acetyl-L-glutamate + Ornithine in the cytosol. Ornithine transacetylase (EC 2.3.1.35), encoded by CLOINNGCF_022693485_10320.
- Gly-Met + H2O <=> Glycine + L-Methionine in the cytosol. Aminopeptidase, encoded by CLOINNGCF_022693485_10560.
- Gly-Cys + H2O <=> L-Cysteine + Glycine + H+ in the cytosol. Gly-Cys aminopeptidase, encoded by CLOINNGCF_022693485_10560.
- Gly-Phe + H2O <=> Glycine + L-Phenylalanine + H+ in the cytosol. Gly-Phe aminopeptidase, encoded by CLOINNGCF_022693485_10560.
- Gly-Tyr + H2O <=> Glycine + L-Tyrosine + H+ in the cytosol. Gly-Try aminopeptidase, encoded by CLOINNGCF_022693485_10560.
- Glyceraldehyde 3-phosphate + L-Glutamine + Alpha-D-Ribose 5-phosphate => L-Glutamate + 3 H2O + H+ + Phosphate + Pyridoxal 5'-phosphate in the cytosol. Pyridoxal-5-phosphate synthase, no gene assigned.
- H2O + L-Threonine O-3-phosphate <=> Phosphate + L-Threonine in the cytosol. Phospho-threonine phosphatase, encoded by CLOINNGCF_022693485_11820.
- L-Arogenate + Oxaloacetate <=> L-Aspartate + Prephenate + H+ in the cytosol. L-Aspartate 2-oxoglutarate aminotransferase, no gene assigned.
- Gly pro L C7H12N2O3 + H2O => Glycine + H+ + L-Proline in the cytosol. Aminopeptidase, encoded by CLOINNGCF_022693485_10560.
- H2O + Proline-histidine-glutamine tripeptide => L-Glutamate + L-Histidine + L-Proline in the cytosol. Aminopeptidase, encoded by CLOINNGCF_022693485_10560.
- H2O + Lysine-glutamine-glycine tripeptide => L-Glutamate + Glycine + L-Lysine in the cytosol. Aminopeptidase, encoded by CLOINNGCF_022693485_10560.
- Glycine-glycine-glutamine tripeptide + H2O => L-Glutamine + 2 Glycine in the cytosol. Aminopeptidase, encoded by CLOINNGCF_022693485_10560.
- H2O + Serine-glutamine-glycine tripeptide => L-Glutamate + Glycine + L-Serine in the cytosol. Aminopeptidase, encoded by CLOINNGCF_022693485_10560.

Genes: CLOINNGCF_022693485_12240, CLOINNGCF_022693485_10560, CLOINNGCF_022693485_22815, CLOINNGCF_022693485_22820, CLOINNGCF_022693485_10320, CLOINNGCF_022693485_11820